Primary bile acid biosynthesis in Mycobacterium tuberculosis (strain ATCC 25177 / H37Ra)
Subsystem of Path2Models BMID000000140923, a genome-scale metabolic model of Mycobacterium tuberculosis (strain ATCC 25177 / H37Ra). It holds 3 reactions and 2 genes.
The model assigns no subsystems; reactions are grouped by the KEGG pathway of their KEGG reaction, so a group may be only a fragment of its pathway. Arrows are two-way because the pipeline did not curate directions.

1. 3alpha,7alpha-dihydroxy-5beta-cholestanoyl-CoA 25-epimerase (MNXR18350_i), EC 5.1.99.4
   (25R)-3alpha,7alpha-dihydroxy-5beta-cholestan-26-oyl-CoA(4-) <-> (25S)-3α,7α-dihydroxy-5β-cholestanoyl-CoA  (intracellular)
   Genes: MRA_0863 or MRA_1153
   KEGG R08739

2. 3alpha,7alpha,12alpha-trihydroxy-5beta-cholestan-26-oyl-CoA 25-epimerase (MNXR60899_i), EC 5.1.99.4
   (25R)-3alpha,7alpha,12alpha-trihydroxy-5beta-cholestan-26-oyl-CoA(4-) <-> (25S)-3α,7α,12α-trihydroxy-5β-cholestanoyl-CoA  (intracellular)
   Genes: MRA_0863 or MRA_1153
   KEGG R08734

3. Glycocholate amidohydrolase (MNXR5927_i), EC 3.5.1.24
   glycocholate + H2O <-> glycine + cholate  (intracellular)
   KEGG R05835